biotin biosynthesis I in Pseudoflavonifractor sp. Marseille-P3106
Subsystem of 1871015.0 (lanl/friendlyNets), a genome-scale metabolic model of Pseudoflavonifractor sp. Marseille-P3106. It holds 9 reactions and 4 genes.
The model file names no subsystems; reactions are grouped by the subsystem or pathway that their identifiers have in BiGG, VMH, KEGG or MetaCyc, so a group may be only a fragment of its pathway.

1. rxn41452_c0, EC 2.1.1.197
   S-Adenosyl-L-methionine + Malonyl-acyl-carrierprotein- → S-Adenosyl-homocysteine + Malonyl-acp-methyl-ester  (cytosol)

2. 3-oxo-glutaryl-[acp] methyl ester synthase (rxn47768_c0)
   Malonyl-acp-methyl-ester + Malonyl-acyl-carrierprotein- ⇌ CO2 + ACP + 3-Ketoglutaryl-ACP-methyl-ester  (cytosol)
   Genes: MBU5436178.1

3. 3-oxo-glutaryl-[acp] methyl ester reductase (rxn21857_c0), EC 1.1.1.100
   3-Ketoglutaryl-ACP-methyl-ester + NADPH + H+ ⇌ 3-Hydroxyglutaryl-ACP-methyl-ester + NADP  (cytosol)
   Genes: MBU5436177.1

4. RXN-11477 (rxn21858_c0), EC 4.2.1.59
   3-Hydroxyglutaryl-ACP-methyl-ester → Enoylglutaryl-ACP-methyl-esters + H2O  (cytosol)
   Genes: MBU5436328.1 or MBU5436179.1

5. RXN-11478 (rxn21859_c0), EC 1.3.1.10
   NADPH + H+ + Enoylglutaryl-ACP-methyl-esters → Glutaryl-ACP-methyl-esters + NADP  (cytosol)

6. RXN-11479 (rxn21860_c0), EC 2.3.1.41
   Malonyl-acyl-carrierprotein- + Glutaryl-ACP-methyl-esters → CO2 + ACP + 3-Ketopimeloyl-ACP-methyl-esters  (cytosol)

7. 3-oxo-pimeloyl-[acp] methyl ester reductase (rxn21861_c0), EC 1.1.1.100
   3-Ketopimeloyl-ACP-methyl-esters + NADPH + H+ ⇌ NADP + 3-hydroxypimeloyl-ACP-methyl-esters  (cytosol)
   Genes: MBU5436177.1

8. RXN-11481 (rxn21862_c0), EC 4.2.1.59
   3-hydroxypimeloyl-ACP-methyl-esters → Enoylpimeloyl-ACP-methyl-esters + H2O  (cytosol)
   Genes: MBU5436328.1 or MBU5436179.1

9. RXN-11482 (rxn21863_c0), EC 1.3.1.10
   NADPH + H+ + Enoylpimeloyl-ACP-methyl-esters → NADP + O-[S-(6-methoxycarbonylhexanoyl)pantetheine-4'-phosphoryl]-L-serine(1-) residue  (cytosol)